Cardiolipin Biosynthesis CL(16:0/18:0/22:5(4Z,7Z,10Z,13Z,16Z)/18:1(9Z)) (SMP0206045)

Organism: Homo sapiens
Category: Metabolic

Description:
Cardiolipin (CL) is an important component of the inner mitochondrial membrane where it constitutes about 20% of the total lipid composition. It is essential for the optimal function of numerous enzymes that are involved in mitochondrial energy metabolism (Wikipedia). Cardiolipin biosynthesis occurs mainly in the mitochondria, but there also exists an alternative synthesis route for CDP-diacylglycerol that takes place in the endoplasmic reticulum. This second route may supplement this pathway. All membrane-localized enzymes are coloured dark green in the image. First, dihydroxyacetone phosphate (or glycerone phosphate) from glycolysis is used by the cytosolic enzyme glycerol-3-phosphate dehydrogenase [NAD(+)] to synthesize sn-glycerol 3-phosphate. Second, the mitochondrial outer membrane enzyme glycerol-3-phosphate acyltransferase esterifies an acyl-group to the sn-1 position of sn-glycerol 3-phosphate to form 1-acyl-sn-glycerol 3-phosphate (lysophosphatidic acid or LPA). Third, the enzyme 1-acyl-sn-glycerol-3-phosphate acyltransferase converts LPA into phosphatidic acid (PA or 1,2-diacyl-sn-glycerol 3-phosphate) by esterifying an acyl-group to the sn-2 position of the glycerol backbone. PA is then transferred to the inner mitochondrial membrane to continue cardiolipin synthesis. Fourth, magnesium-dependent phosphatidate cytidylyltransferase catalyzes the conversion of PA into CDP-diacylglycerol. Fifth, CDP-diacylglycerol--glycerol-3-phosphate 3-phosphatidyltransferase synthesizes phosphatidylglycerophosphate (PGP). Sixth, phosphatidylglycerophosphatase and protein-tyrosine phosphatase dephosphorylates PGP to form phosphatidylglycerol (PG). Last, cardiolipin synthase catalyzes the synthesis of cardiolipin by transferring a phosphatidyl group from a second CDP-diacylglycerol to PG. It requires a divalent metal cation cofactor.

Proteins:
Glycerol-3-phosphate dehydrogenase [NAD(+)], cytoplasmic (GPD1, P21695); 1-Acyl-sn-glycerol-3-phosphate acyltransferase epsilon (AGPAT5, Q9NUQ2); Phosphatidate cytidylyltransferase 2 (CDS2, O95674); CDP-diacylglycerol--glycerol-3-phosphate 3-phosphatidyltransferase, mitochondrial (PGS1, Q32NB8); Phosphatidylglycerophosphatase and protein-tyrosine phosphatase 1 (PTPMT1, Q8WUK0); Cardiolipin synthase (CRLS1, Q9UJA2); Glycerol-3-phosphate acyltransferase

Genes in the diagram:
GPAM

Metabolites:
CDP-DG(16:0/18:0); CDP-DG(22:5(4Z,7Z,10Z,13Z,16Z)/18:1(9Z)); Coenzyme A; Cytidine monophosphate; Cytidine triphosphate; Dihydroxyacetone phosphate; Glycerol 3-phosphate; Hydrogen Ion; LysoPA(16:0/0:0); NAD; NADH; PA(16:0/18:0); PG(16:0/16:0); PGP(16:0/18:0); Phosphate; Pyrophosphate; Stearoyl-CoA; Water

Reactions among these elements:
1. Dihydroxyacetone phosphate + NADH => Glycerol 3-phosphate + NAD; enzyme: Glycerol-3-phosphate dehydrogenase [NAD(+)], cytoplasmic (GPD1)
2. LysoPA(16:0/0:0) + Stearoyl-CoA => PA(16:0/18:0) + Coenzyme A; enzyme: 1-Acyl-sn-glycerol-3-phosphate acyltransferase epsilon (AGPAT5)
3. Cytidine triphosphate + PA(16:0/18:0) => Pyrophosphate + CDP-DG(16:0/18:0); enzyme: Phosphatidate cytidylyltransferase 2 (CDS2)
4. CDP-DG(16:0/18:0) + Glycerol 3-phosphate => PGP(16:0/18:0) + Cytidine monophosphate; enzyme: CDP-diacylglycerol--glycerol-3-phosphate 3-phosphatidyltransferase, mitochondrial (PGS1)

References:
PMID 16678169, PMID 21173190, PMID 22409430, PMID 16460752, PMID 24549054, PMID 7772607, PMID 14702039, PMID 17974005